# Valine, leucine and isoleucine biosynthesis - Halomonas sp. A020
KEGG pathway haaz00290
Organism: Halomonas sp. A020 (Prokaryotes > Bacteria > other Gammaproteobacteria > Halomonas)
Derived from the reference map by orthology, which does not show that the pathway is active here.
Class: Metabolism > Amino acid metabolism

[Valine/isoleucine biosynthesis, pyruvate => valine / 2-oxobutanoate => isoleucine (module M00019, complete in this genome)]
Step 1: Pyruvate => (S)-2-Acetolactate. (S)-2-Acetolactate + CO2 <=> 2 Pyruvate (R00226, EC 2.2.1.6). Catalysed by acetolactate synthase I/II/III large subunit: ilvI (HaloA020_05750), HaloA020_06610; acetolactate synthase I/III small subunit: ilvH (HaloA020_05740).
Step 2: (S)-2-Acetolactate <=> 3-Hydroxy-3-methyl-2-oxobutanoic acid (R05071, EC 1.1.1.86). Catalysed by ketol-acid reductoisomerase: ilvC (HaloA020_05720).
Step 3: 3-Hydroxy-3-methyl-2-oxobutanoic acid <=> (R)-2,3-Dihydroxy-3-methylbutanoate. (R)-2,3-Dihydroxy-3-methylbutanoate + NADP+ <=> 3-Hydroxy-3-methyl-2-oxobutanoic acid + NADPH + H+ (R04440, EC 1.1.1.86). Catalysed by ketol-acid reductoisomerase: ilvC.
* Alternative to steps 2-3: (S)-2-Acetolactate => (R)-2,3-Dihydroxy-3-methylbutanoate. (R)-2,3-Dihydroxy-3-methylbutanoate + NADP+ <=> (S)-2-Acetolactate + NADPH + H+ (R04439, EC 1.1.1.86). Catalysed by ketol-acid reductoisomerase: ilvC.
Step 4: (R)-2,3-Dihydroxy-3-methylbutanoate => 3-Methyl-2-oxobutanoic acid. (R)-2,3-Dihydroxy-3-methylbutanoate <=> 3-Methyl-2-oxobutanoic acid + H2O (R04441, EC 4.2.1.9). Catalysed by dihydroxy-acid dehydratase: ilvD_1 (HaloA020_00740), ilvD_2 (HaloA020_36190).
Step 5: 3-Methyl-2-oxobutanoic acid => L-Valine. L-Valine + 2-Oxoglutarate <=> 3-Methyl-2-oxobutanoic acid + L-Glutamate (R01214, EC 2.6.1.42). Catalysed by branched-chain amino acid aminotransferase: ilvE_1 (HaloA020_16760), ilvE_2 (HaloA020_18360).
Step 6: New starting compound: 2-Oxobutanoate => (S)-2-Aceto-2-hydroxybutanoate. Pyruvate + 2-Oxobutanoate <=> (S)-2-Aceto-2-hydroxybutanoate + CO2 (R08648, EC 2.2.1.6). Catalysed by acetolactate synthase I/II/III large subunit: ilvI, HaloA020_06610; acetolactate synthase I/III small subunit: ilvH.
Step 7: (S)-2-Aceto-2-hydroxybutanoate <=> (R)-3-Hydroxy-3-methyl-2-oxopentanoate (R05069, EC 1.1.1.86). Catalysed by ketol-acid reductoisomerase: ilvC.
Step 8: (R)-3-Hydroxy-3-methyl-2-oxopentanoate <=> (R)-2,3-Dihydroxy-3-methylpentanoate. (R)-2,3-Dihydroxy-3-methylpentanoate + NADP+ <=> (R)-3-Hydroxy-3-methyl-2-oxopentanoate + NADPH + H+ (R05068, EC 1.1.1.86). Catalysed by ketol-acid reductoisomerase: ilvC.
Step 9: (R)-2,3-Dihydroxy-3-methylpentanoate => (S)-3-Methyl-2-oxopentanoic acid. (R)-2,3-Dihydroxy-3-methylpentanoate <=> (S)-3-Methyl-2-oxopentanoic acid + H2O (R05070, EC 4.2.1.9). Catalysed by dihydroxy-acid dehydratase: ilvD_1, ilvD_2.
Step 10: (S)-3-Methyl-2-oxopentanoic acid => L-Isoleucine. L-Isoleucine + 2-Oxoglutarate <=> (S)-3-Methyl-2-oxopentanoic acid + L-Glutamate (R02199, EC 2.6.1.42). Catalysed by branched-chain amino acid aminotransferase: ilvE_1, ilvE_2.

[Leucine biosynthesis, 2-oxoisovalerate => 2-oxoisocaproate (module M00432, complete in this genome)]
Step 1: 3-Methyl-2-oxobutanoic acid + Acetyl-CoA => alpha-Isopropylmalate. alpha-Isopropylmalate + CoA <=> Acetyl-CoA + 3-Methyl-2-oxobutanoic acid + H2O (R01213, EC 2.3.3.13). Catalysed by 2-isopropylmalate synthase: leuA-2 (HaloA020_03240), leuA (HaloA020_34370).
Step 2: alpha-Isopropylmalate <=> (2R,3S)-3-Isopropylmalate. alpha-Isopropylmalate <=> 2-Isopropylmaleate + H2O (R03968, EC 4.2.1.33). Catalysed by 3-isopropylmalate/(R)-2-methylmalate dehydratase large subunit: leuC_1 (HaloA020_17050), leuC_2 (HaloA020_26980); 3-isopropylmalate/(R)-2-methylmalate dehydratase small subunit: leuD_1 (HaloA020_17060), leuD_2 (HaloA020_26990). Then: (2R,3S)-3-Isopropylmalate <=> 2-Isopropylmaleate + H2O (R04001, EC 4.2.1.33). Catalysed by 3-isopropylmalate/(R)-2-methylmalate dehydratase large subunit: leuC_1, leuC_2; 3-isopropylmalate/(R)-2-methylmalate dehydratase small subunit: leuD_1, leuD_2.
Step 3: (2R,3S)-3-Isopropylmalate => 4-Methyl-2-oxopentanoate. (2R,3S)-3-Isopropylmalate + NAD+ <=> (2S)-2-Isopropyl-3-oxosuccinate + NADH + H+ (R04426, EC 1.1.1.85). Catalysed by 3-isopropylmalate dehydrogenase: leuB (HaloA020_27000). Then: 4-Methyl-2-oxopentanoate + CO2 <=> (2S)-2-Isopropyl-3-oxosuccinate (R01652). Non-enzymatic.

[Isoleucine biosynthesis, pyruvate => 2-oxobutanoate (module M00535, partly present)]
Step 1: Pyruvate => (R)-2-Methylmalate. Reaction R07399. No gene is listed for this step.
Step 2: (R)-2-Methylmalate => 2-Methylmaleate. (R)-2-Methylmalate <=> 2-Methylmaleate + H2O (R03896, EC 4.2.1.35). Catalysed by 3-isopropylmalate/(R)-2-methylmalate dehydratase large subunit: leuC_1, leuC_2; 3-isopropylmalate/(R)-2-methylmalate dehydratase small subunit: leuD_1, leuD_2.
Step 3: 2-Methylmaleate => D-erythro-3-Methylmalate. 2-Methylmaleate + H2O <=> D-erythro-3-Methylmalate (R03898, EC 4.2.1.35). Catalysed by 3-isopropylmalate/(R)-2-methylmalate dehydratase large subunit: leuC_1, leuC_2; 3-isopropylmalate/(R)-2-methylmalate dehydratase small subunit: leuD_1, leuD_2.
Step 4: D-erythro-3-Methylmalate => 2-Oxobutanoate. 2-Oxobutanoate + CO2 + NADH + H+ <=> D-erythro-3-Methylmalate + NAD+ (R00994, EC 1.1.1.85). Catalysed by 3-isopropylmalate dehydrogenase: leuB.

[Further reactions]
* L-Threonine => 2-Oxobutanoate. L-Threonine <=> 2-Oxobutanoate + Ammonia (R00996, EC 4.3.1.19). Catalysed by threonine dehydratase: ilvA1 (HaloA020_12110).
* 3-Methyl-2-oxobutanoic acid <=> L-Valine. L-Valine + Pyruvate <=> 3-Methyl-2-oxobutanoic acid + L-Alanine (R01215, EC 2.6.1.66). Catalysed by alanine-synthesizing transaminase: HaloA020_22540.
* L-Leucine <=> 4-Methyl-2-oxopentanoate. L-Leucine + 2-Oxoglutarate <=> 4-Methyl-2-oxopentanoate + L-Glutamate (R01090, EC 2.6.1.42). Catalysed by branched-chain amino acid aminotransferase: ilvE_1, ilvE_2.

[Modules complete in this genome]
* Valine/isoleucine biosynthesis, pyruvate => valine / 2-oxobutanoate => isoleucine (M00019)
* Isoleucine biosynthesis, threonine => 2-oxobutanoate => isoleucine (M00570)
* Leucine biosynthesis, 2-oxoisovalerate => 2-oxoisocaproate (M00432)
